Peptidoglycan biosynthesis in Lactiplantibacillus plantarum
Subsystem of Lactobacillus plantarum strain Nizo1839 (Tjmoutinho/Lactobacillus), a genome-scale metabolic model of Lactiplantibacillus plantarum. It holds 7 reactions and 5 genes.
The model file names no subsystems; reactions are grouped by the subsystem or pathway that their identifiers have in BiGG, VMH, KEGG or MetaCyc, so a group may be only a fragment of its pathway.

1. UDP-N-acetylmuramoyl-L-alanyl-D-glutamate:L-lysine gamma-ligase (ADP-forming) (rxn02009_c), EC 6.3.2.7
   ATP + L-Lysine + UDP-N-acetylmuramoyl-L-alanyl-D-glutamate ⇌ ADP + Phosphate + H+ + UDP-N-acetylmuramoyl-L-alanyl-D-glutamyl-L-lysine  (cytosol)
   Genes: 1590_._229_._peg_._1291

2. Undecaprenyl-diphosphate phosphohydrolase (rxn03901_c), EC 3.6.1.27
   H2O + Bactoprenyl diphosphate → Phosphate + 2 H+ + Undecaprenylphosphate  (cytosol)
   Genes: 1590_._229_._peg_._857

3. UDPMurAc(oyl-L-Ala-D-gamma-Glu-L-Lys-D-Ala-D-Ala):undecaprenyl-phosphate phospho-N-acetylmuramoyl-pentapeptide-transferase (rxn03903_c), EC 2.7.8.13
   Undecaprenylphosphate + UDPMurAc(oyl-L-Ala-D-gamma-Glu-L-Lys-D-Ala-D-Ala) ⇌ UMP + MurAc(oyl-L-Ala-D-gamma-Glu-L-Lys-D-Ala-D-Ala)-diphospho- undecaprenol  (cytosol)
   Genes: 1590_._229_._peg_._493

4. UDP-N-acetylmuramoyl-L-alanyl-gamma-D-glutamyl-meso-2,6-diaminopimeloyl-D-alanyl-D-alanine:undecaprenyl-phosphate phospho-N-acetylmuramoyl-pentapeptide-transferase (rxn03904_c), EC 2.7.8.13
   Undecaprenylphosphate + UDP-N-acetylmuramoyl-L-alanyl-D-glutamyl-6-carboxy-L-lysyl-D-alanyl- D-alanine ⇌ UMP + Undecaprenyl-diphospho-N-acetylmuramoyl-L-alanyl-D-glutamyl-meso-2-6-diaminopimeloyl-D-alanyl-D-alanine  (cytosol)
   Genes: 1590_._229_._peg_._493

5. UDP-N-acetyl-D-glucosamine:undecaprenyl-diphospho-N-acetylmuramoyl-L-alanyl-gamma-D-glutamyl-meso-2,6-diaminopimeloyl-D-alanyl-D-alanine 4-beta-N-acetylglucosaminlytransferase (rxn03408_c), EC 2.4.1.227
   UDP-N-acetylglucosamine + Undecaprenyl-diphospho-N-acetylmuramoyl-L-alanyl-D-glutamyl-meso-2-6-diaminopimeloyl-D-alanyl-D-alanine ⇌ UDP + Undecaprenyl-diphospho-N-acetylmuramoyl--N-acetylglucosamine-L-ala-D-glu-meso-2-6-diaminopimeloyl-D-ala-D-ala  (cytosol)
   Genes: 1590_._229_._peg_._496

6. UDP-N-acetyl-D-glucosamine:N-acetyl-alpha-D-muramyl(oyl-L-Ala-gamma-D-Glu-L-Lys-D-Ala-D-Ala)-diphosphoundecaprenol 4-beta-N-acetylglucosaminlytransferase (rxn03933_c), EC 2.4.1.227
   UDP-N-acetylglucosamine + MurAc(oyl-L-Ala-D-gamma-Glu-L-Lys-D-Ala-D-Ala)-diphospho- undecaprenol ⇌ UDP + Undecaprenyl-diphospho-N-acetylmuramoyl-(N-acetylglucosamine)-L-alanyl-gamma-D-glutamyl-L-lysyl-D-alanyl-D-alanine  (cytosol)
   Genes: 1590_._229_._peg_._496

7. Undecaprenyl-diphospho-N-acetylmuramoyl-(N-acetylglucosamine)-L-alanyl-gamma-D-glutamyl-L-lysyl-D-alanyl-D-alanine:ammonia ligase (ADP-forming) (rxn03407_c), EC 6.3.5.-
   ATP + NH3 + Undecaprenyl-diphospho-N-acetylmuramoyl-(N-acetylglucosamine)-L-alanyl-gamma-D-glutamyl-L-lysyl-D-alanyl-D-alanine → ADP + Phosphate + H+ + Undecaprenyl-diphospho-N-acetylmuramoyl-(N-acetylglucosamine)-L-alanyl-D-isoglutaminyl-L-lysyl-D-alanyl-D-alanine  (cytosol)
   Genes: 1590_._229_._peg_._1281

Genes: 1590_._229_._peg_._496, 1590_._229_._peg_._493, 1590_._229_._peg_._1291, 1590_._229_._peg_._1281, 1590_._229_._peg_._857